D-Alanine metabolism in Chlamydia trachomatis L1/224
Subsystem of Path2Models BMID000000142792, a genome-scale metabolic model of Chlamydia trachomatis L1/224. It holds 1 reaction and 1 gene.
The model assigns no subsystems; reactions are grouped by the KEGG pathway of their KEGG reaction, so a group may be only a fragment of its pathway. Arrows are two-way because the pipeline did not curate directions.

reaction | equation | compartment | EC | gene rule | PMID
D-alanine:D-alanine ligase (ADP-forming) | H(+) + D-alanyl-D-alanine + ADP + phosphate <-> 2 D-alanine zwitterion + ATP | intracellular | 6.3.2.4 | MetaCyc_GJU4_811_MONOMER | -